SRR9274918.asm1 (Gibbons-Lab/2021_microbiome_course_data): Pyruvate metabolism
Organism: an organism or community that the file does not name
13 reactions and 15 genes.
The model file names no subsystems; reactions are grouped by the subsystem or pathway that their identifiers have in BiGG, VMH, KEGG or MetaCyc, so a group may be only a fragment of its pathway.

1. Acetate kinase, EC 2.7.2.1, 2.7.2.15
   Acetate + ATP <=> Acetyl phosphate + ADP  (cytosol)
   Genes: k141_111_6 or k141_45_6
   Rhea 11352, 11353; KEGG R00315; MetaNetX MNXR95269

2. Phosphotransacetylase, EC 2.3.1.8
   Acetyl-CoA + Phosphate <=> Acetyl phosphate + Coenzyme A  (cytosol)
   Genes: k141_111_7
   Rhea 19521, 19522; KEGG R00230; MetaNetX MNXR103319

3. Alcohol dehydrogenase (L-lactaldehyde), EC 1.1.1.21, 1.1.1.6, 1.1.1.78
   L-Lactaldehyde + Nicotinamide adenine dinucleotide <=> H+ + Methylglyoxal + Nicotinamide adenine dinucleotide - reduced  (cytosol)
   Genes: k141_45_14 or k141_86_28
   KEGG R02531, R10715; MetaNetX MNXR95715

4. PANO
   H2O + Methylglyoxal + Nicotinamide adenine dinucleotide => 2 H+ + Nicotinamide adenine dinucleotide - reduced + Pyruvate  (cytosol)
   Genes: k141_45_26

5. D3AIBT
   D-3-Amino-isobutanoate + Pyruvate <=> 2-Methyl-3-oxopropanoate + L-Alanine  (cytosol)

6. Pyruvate formate lyase, EC 2.3.1.54
   Coenzyme A + Pyruvate => Acetyl-CoA + Formate  (cytosol)
   Genes: k141_111_43 or (k141_111_43 and k141_111_44)
   Rhea 11844, 11845; KEGG R00212; MetaNetX MNXR102514

7. Acetaldehyde dehydrogenase (acetylating), EC 1.2.1.10
   Acetaldehyde + Coenzyme A + Nicotinamide adenine dinucleotide <=> Acetyl-CoA + H+ + Nicotinamide adenine dinucleotide - reduced  (cytosol)
   Genes: k141_63_20 or k141_86_24
   Rhea 23288, 23289; KEGG R00228; MetaNetX MNXR95210

8. Aldose reductase (acetol)
   Acetol cytosol + H+ + Nicotinamide adenine dinucleotide phosphate - reduced => (S)-Propane-1,2-diol + Nicotinamide adenine dinucleotide phosphate  (cytosol)
   Genes: k141_1_40 or k141_86_24
   MetaNetX MNXR95789

9. D-Lactaldehyde NAD+ oxidoreductase (glutathione-formylating)
   Reduced glutathione + D-Lactaldehyde + Nicotinamide adenine dinucleotide <=> H+ + (R)-S-Lactoylglutathione + Nicotinamide adenine dinucleotide - reduced  (cytosol)
   Genes: k141_86_28
   KEGG R03082; MetaNetX MNXR101009

10. Lactate racemase, EC 5.1.2.1
   L-Lactate <=> D-Lactate  (cytosol)
   Genes: k141_1_24
   Rhea 10960, 10961; KEGG R01450; MetaNetX MNXR101281

11. Sodium transport out via ABC system, EC 3.6.3.15, 3.6.3.7
   ATP [cytosol] + H2O [cytosol] + Sodium [cytosol] => ADP [cytosol] + H+ [cytosol] + Sodium [extracellular space] + Phosphate [cytosol]
   Genes: k141_87_16
   Rhea 14633, 14634; MetaNetX MNXR101802

12. Alcohol dehydrogenase  reverse rxn  acetaldehyde   ethanol, EC 1.1.1.1, 1.1.1.71
   Acetaldehyde + H+ + Nicotinamide adenine dinucleotide - reduced <=> Ethanol + Nicotinamide adenine dinucleotide  (cytosol)
   Genes: k141_79_5 or k141_86_28 or k141_93_25
   Rhea 25290, 25291; KEGG R00754; MetaNetX MNXR95725

13. Alcohol dehydrogenase (ethanol), EC 1.1.1.1, 1.1.1.71
   Ethanol + Nicotinamide adenine dinucleotide <=> Acetaldehyde + H+ + Nicotinamide adenine dinucleotide - reduced  (cytosol)
   Genes: k141_63_20 or k141_79_5 or k141_86_24 or k141_86_28 or k141_93_25
   Rhea 25290, 25291; KEGG R00754; MetaNetX MNXR95725

Genes: k141_63_20, k141_86_24, k141_111_6, k141_45_6, k141_45_14, k141_86_28, k141_79_5, k141_93_25, k141_1_40, k141_1_24, k141_87_16, k141_45_26, k141_111_43, k141_111_44, k141_111_7